Pathway: Pentose phosphate pathway - Cutibacterium acnes C1
KEGG pathway pacc00030
Organism: Cutibacterium acnes C1 (Prokaryotes > Bacteria > Actinomycetota > Cutibacterium)
Genes are placed on KEGG's reference pathway by orthology. The organism may not use every step.
Class: Metabolism > Carbohydrate metabolism

The pentose phosphate pathway is a process of glucose turnover that produces NADPH as reducing equivalents and pentoses as essential parts of nucleotides. There are two different phases in the pathway. One is irreversible oxidative phase in which glucose-6P is converted to ribulose-5P by oxidative decarboxylation, and NADPH is generated. The other is reversible non-oxidative phase in which phosphorylated sugars are interconverted to generate xylulose-5P, ribulose-5P, and ribose-5P. Phosphoribosyl pyrophosphate (PRPP) formed from ribose-5P is an activated compound used in the biosynthesis of histidine and purine/pyrimidine nucleotides. This pathway map also shows the Entner-Doudoroff pathway where 6-P-gluconate is dehydrated and then cleaved into pyruvate and glyceraldehyde-3P.

## Pentose phosphate pathway (Pentose phosphate cycle) (module M00004, complete in this genome)
1. beta-D-Glucose 6-phosphate => D-Glucono-1,5-lactone 6-phosphate. beta-D-Glucose 6-phosphate + NADP+ <=> D-Glucono-1,5-lactone 6-phosphate + NADPH + H+ (R02736, EC 1.1.1.363, 1.1.1.49). Catalysed by glucose-6-phosphate 1-dehydrogenase: PAC1_08205. Alternatively: beta-D-Glucose 6-phosphate + NAD+ <=> D-Glucono-1,5-lactone 6-phosphate + NADH + H+ (R10907, EC 1.1.1.363). Catalysed by glucose-6-phosphate 1-dehydrogenase: PAC1_08205.
2. D-Glucono-1,5-lactone 6-phosphate => 6-Phospho-D-gluconate. D-Glucono-1,5-lactone 6-phosphate + H2O <=> 6-Phospho-D-gluconate (R02035, EC 3.1.1.31). Catalysed by 6-phosphogluconolactonase: PAC1_08215; 6-phosphogluconolactonase: PAC1_08020.
3. 6-Phospho-D-gluconate => D-Ribulose 5-phosphate. 6-Phospho-D-gluconate + NADP+ <=> D-Ribulose 5-phosphate + CO2 + NADPH + H+ (R01528, EC 1.1.1.44). Catalysed by 6-phosphogluconate dehydrogenase: PAC1_08385. Alternatively: 6-Phospho-D-gluconate + NAD+ <=> D-Ribulose 5-phosphate + CO2 + NADH + H+ (R10221, EC 1.1.1.343). Catalysed by 6-phosphogluconate dehydrogenase: PAC1_08385.
4. D-Ribulose 5-phosphate <=> D-Xylulose 5-phosphate (R01529, EC 5.1.3.1). Catalysed by ribulose-phosphate 3-epimerase: PAC1_06265.
5. From the product of step 3: D-Ribulose 5-phosphate <=> D-Ribose 5-phosphate. D-Ribose 5-phosphate <=> D-Ribulose 5-phosphate (R01056, EC 5.3.1.6). Catalysed by ribose 5-phosphate isomerase B: PAC1_08355, PAC1_11860.
6. D-Ribose 5-phosphate + D-Xylulose 5-phosphate <=> Sedoheptulose 7-phosphate + D-Glyceraldehyde 3-phosphate. Sedoheptulose 7-phosphate + D-Glyceraldehyde 3-phosphate <=> D-Ribose 5-phosphate + D-Xylulose 5-phosphate (R01641, EC 2.2.1.1). Catalysed by transketolase: PAC1_11830.
7. Sedoheptulose 7-phosphate + D-Glyceraldehyde 3-phosphate <=> D-Erythrose 4-phosphate + D-Fructose 6-phosphate (R08575, EC 2.2.1.2). Catalysed by transaldolase: PAC1_02315.
8. D-Erythrose 4-phosphate + D-Xylulose 5-phosphate <=> D-Fructose 6-phosphate + D-Glyceraldehyde 3-phosphate. D-Fructose 6-phosphate + D-Glyceraldehyde 3-phosphate <=> D-Erythrose 4-phosphate + D-Xylulose 5-phosphate (R01067, EC 2.2.1.1). Catalysed by transketolase: PAC1_11830.
9. D-Fructose 6-phosphate <=> alpha-D-Glucose 6-phosphate. alpha-D-Glucose 6-phosphate <=> D-Fructose 6-phosphate (R13199, EC 5.3.1.9). Catalysed by glucose-6-phosphate isomerase: pgi (PAC1_10845).
10. alpha-D-Glucose 6-phosphate <=> beta-D-Glucose 6-phosphate (R02739, EC 5.3.1.9). Catalysed by glucose-6-phosphate isomerase: pgi.

## Formaldehyde assimilation, ribulose monophosphate pathway (module M00345, partly present)
1. D-Ribulose 5-phosphate + Formaldehyde <=> D-arabino-Hex-3-ulose 6-phosphate. Reaction R05338. No gene is listed for this step.
2. D-arabino-Hex-3-ulose 6-phosphate <=> D-Fructose 6-phosphate. Reaction R05339. No gene is listed for this step.
3. D-Fructose 6-phosphate => D-Fructose 1,6-bisphosphate. ATP + D-Fructose 6-phosphate <=> ADP + D-Fructose 1,6-bisphosphate (R00756, EC 2.7.1.11). Catalysed by 6-phosphofructokinase 1: PAC1_11555; 6-phosphofructokinase 2: PAC1_00775; ATP-dependent phosphofructokinase / diphosphate-dependent phosphofructokinase: PAC1_00465.
4. D-Fructose 1,6-bisphosphate <=> D-Glyceraldehyde 3-phosphate. D-Fructose 1,6-bisphosphate <=> Glycerone phosphate + D-Glyceraldehyde 3-phosphate (R01068, EC 4.1.2.13). Catalysed by fructose-bisphosphate aldolase, class I: PAC1_10325; fructose-bisphosphate aldolase, class II: PAC1_10265.

## Further reactions
  2-Dehydro-3-deoxy-6-phospho-D-gluconate <=> D-Glyceraldehyde 3-phosphate + Pyruvate (R05605, EC 4.1.2.14). Catalysed by 2-dehydro-3-deoxyphosphogluconate aldolase / (4S)-4-hydroxy-2-oxoglutarate aldolase: PAC1_01900, PAC1_10855.
  D-Ribose 5-phosphate <=> 5-Phospho-alpha-D-ribose 1-diphosphate. ATP + D-Ribose 5-phosphate <=> AMP + 5-Phospho-alpha-D-ribose 1-diphosphate (R01049, EC 2.7.6.1). Catalysed by ribose-phosphate pyrophosphokinase: PAC1_02750.
  2-Dehydro-3-deoxy-D-gluconate => 2-Dehydro-3-deoxy-6-phospho-D-gluconate. ATP + 2-Dehydro-3-deoxy-D-gluconate <=> ADP + 2-Dehydro-3-deoxy-6-phospho-D-gluconate (R01541, EC 2.7.1.45). Catalysed by 2-dehydro-3-deoxygluconokinase: PAC1_01895, PAC1_04675.
  D-Fructose 6-phosphate <=> D-Fructose 1,6-bisphosphate. Diphosphate + D-Fructose 6-phosphate <=> Orthophosphate + D-Fructose 1,6-bisphosphate (R00764, EC 2.7.1.90). Catalysed by diphosphate-dependent phosphofructokinase: PAC1_05705; ATP-dependent phosphofructokinase / diphosphate-dependent phosphofructokinase: PAC1_00465.
  alpha-D-Glucose 6-phosphate <=> beta-D-Fructose 6-phosphate (R02740, EC 5.3.1.9). Catalysed by glucose-6-phosphate isomerase: pgi.
  D-Ribose <=> D-Ribose 5-phosphate. ATP + D-Ribose <=> ADP + D-Ribose 5-phosphate (R01051, EC 2.7.1.15). Catalysed by ribokinase: PAC1_00090.
  alpha-D-Ribose 1-phosphate <=> D-Ribose 5-phosphate (R01057, EC 5.4.2.2). Catalysed by phosphoglucomutase: PAC1_05790.
  2-Deoxy-D-ribose 5-phosphate <=> D-Glyceraldehyde 3-phosphate. 2-Deoxy-D-ribose 5-phosphate <=> D-Glyceraldehyde 3-phosphate + Acetaldehyde (R01066, EC 4.1.2.4). Catalysed by deoxyribose-phosphate aldolase: PAC1_06340, PAC1_10430.
  Deoxyribose <=> 2-Deoxy-D-ribose 5-phosphate. 2-Deoxy-D-ribose 5-phosphate + ADP <=> Deoxyribose + ATP (R02750, EC 2.7.1.15, 2.7.1.229). Catalysed by ribokinase: PAC1_00090; deoxyribokinase: PAC1_06325.

## Modules complete in this genome
  Glucuronate degradation, glucuronate => pyruvate + glyceraldehyde-3P (M00061)
  Pentose phosphate pathway (Pentose phosphate cycle) (M00004)
  PRPP biosynthesis, ribose-5P => PRPP (M00005)
  Pentose phosphate pathway, oxidative phase, glucose-6P => ribulose-5P (M00006)
  Pentose phosphate pathway, non-oxidative phase, fructose-6P => ribose-5P (M00007)
